input (galaxyproject/tools-iuc): Folate biosynthesis
Organism: an organism or community that the file does not name
3 reactions.
The model file names no subsystems; reactions are grouped by the subsystem or pathway that their identifiers have in BiGG, VMH, KEGG or MetaCyc, so a group may be only a fragment of its pathway.

1. 5,6,7,8-tetrahydrobiopterin:NAD+ oxidoreductase, EC 1.5.1.34, 1.6.99.7
   NADH + H+ + Dihydrobiopterin ⇌ NAD + Tetrahydrobiopterin  (cytosol)

2. 7,8-dihydropteroate:L-glutamate ligase (ADP-forming), EC 6.3.2.12
   L-Glutamate + ATP + Dihydropteroate → Phosphate + H+ + Dihydrofolate + ADP  (cytosol)

3. 2-Amino-4-hydroxy-6-(erythro-1,2,3-trihydroxypropyl) dihydropteridine triphosphate phosphohydrolase (alkaline optimum), EC 3.1.3.2, 3.1.3.1
   3 H2O + 7,8-Dihydroneopterin 3'-triphosphate → 3 Phosphate + 2 H+ + Dihydroneopterin  (cytosol)